Jol_et_al2012_Yeast_network_EFM_NET_analysis (tlubitz/parameter_balancing): Transport, extracellular
Organism: an organism or community that the file does not name
13 reactions.
The model file names no subsystems; reactions are grouped by the subsystem or pathway that their identifiers have in BiGG, VMH, KEGG or MetaCyc, so a group may be only a fragment of its pathway.

reaction | equation | compartment | EC | gene rule | PMID
SUCCt2r: Succinate transport via proton symport | h [extracellular] + succ [extracellular] → h [cytoplasm] + succ [cytoplasm] | several | - | - | -
SO4ti: Sulfate irreversible uniport | so4 [extracellular] ⇌ so4 [cytoplasm] | several | - | - | -
PYRt2: Pyruvate transport in via proton symport | pyr [extracellular] → pyr [cytoplasm] | several | - | - | -
PIt2r: Phosphate reversible transport via symport | h [extracellular] + pi [extracellular] → h [cytoplasm] + pi [cytoplasm] | several | - | - | -
O2t: O2 transport  diffusion | o2 [extracellular] → o2 [cytoplasm] | several | - | - | -
NH4t: Ammonia reversible transport | nh4 [extracellular] → nh4 [cytoplasm] | several | - | - | -
H2Ot: H2O transport via diffusion | h2o [extracellular] → h2o [cytoplasm] | several | - | - | -
GLYCt: Glycerol transport via channel | glyc [cytoplasm] → glyc [extracellular] | several | - | - | -
GLCt1: Glucose transport  uniport | glc-D [extracellular] ⇌ glc-D [cytoplasm] | several | - | - | -
ETOHt: Ethanol reversible transport | etoh [extracellular] → etoh [cytoplasm] | several | - | - | -
CO2t: CO2 transporter via diffusion | co2tot [extracellular] → co2tot [cytoplasm] | several | - | - | -
ATPS: ATPase  cytosolic | atp [cytoplasm] + h2o [cytoplasm] ⇌ adp [cytoplasm] + h [extracellular] + pi [cytoplasm] | several | 3.6.1.15, 3.6.1.3, 3.6.1.5 | - | -
ACt2r: Acetate reversible transport via proton symport | ac [extracellular] → ac [cytoplasm] | several | - | - | -